docosahexaenoate biosynthesis III (6-desaturase, mammals) in an organism or community that the file does not name
Subsystem of filtered-Reactions.tbl (DriesClose/Validation-PaRMMoSaHN), a genome-scale metabolic model of an organism or community that the file does not name. It holds 19 reactions and 1 gene.

- CoA + 3-Oxoadipyl-CoA -> Acetyl-CoA + Succinyl-CoA in the cytosol. Succinyl-CoA:acetyl-CoA C-acyltransferase (EC 2.3.1.9, 2.3.1.16), encoded by KDHFCO_04870. KEGG R00829; MetaNetX MNXR94967.
- Acetyl-CoA + Propionyl-CoA <-> CoA + 2-Methylacetoacetyl-CoA in the cytosol. acetyl-CoA:propanoyl-CoA 2-C-acetyltransferase (EC 2.3.1.9, 2.3.1.16), encoded by KDHFCO_04870. KEGG R00927; MetaNetX MNXR95195.
- Acetyl-CoA + Butyryl-CoA <-> CoA + 3-Oxohexanoyl-CoA in the cytosol. butanoyl-CoA:acetyl-CoA C-butanoyltransferase (EC 2.3.1.9, 2.3.1.16), encoded by KDHFCO_04870. KEGG R01177; MetaNetX MNXR95196.
- Acetyl-CoA + Octanoyl-CoA <-> CoA + 3-Oxodecanoyl-CoA in the cytosol. Octanoyl-CoA:acetyl-CoA C-acyltransferase (EC 2.3.1.9, 2.3.1.16), encoded by KDHFCO_04870. KEGG R03778; MetaNetX MNXR95198.
- Acetyl-CoA + Myristoyl-CoA <-> CoA + 3-Oxopalmitoyl-CoA in the cytosol. myristoyl-CoA:acetylCoA C-myristoyltransferase (EC 2.3.1.9, 2.3.1.16), encoded by KDHFCO_04870. KEGG R03991; MetaNetX MNXR95203.
- Acetyl-CoA + Decanoyl-CoA <-> CoA + 3-Oxododecanoyl-CoA in the cytosol. Decanoyl-CoA:acetyl-CoA C-acyltransferase (EC 2.3.1.9, 2.3.1.16), encoded by KDHFCO_04870. KEGG R04742; MetaNetX MNXR95200.
- Acetyl-CoA + Hexanoyl-CoA <-> CoA + 3-Oxooctanoyl-CoA in the cytosol. Hexanoyl-CoA:acetyl-CoA C-acyltransferase (EC 2.3.1.9, 2.3.1.16), encoded by KDHFCO_04870. KEGG R04747; MetaNetX MNXR109092.
- CoA + Benzoyl acetyl-CoA <-> H+ + Acetyl-CoA + Benzoyl-CoA in the cytosol. rxn03796 (EC 2.3.1.9, 2.3.1.16), encoded by KDHFCO_04870. KEGG R05506; MetaNetX MNXR109642.
- Acetyl-CoA + Acyl-CoA <-> CoA + 3-Oxoacyl-CoA in the cytosol. Acyl-CoA:acetyl-CoA C-acyltransferase (EC 2.3.1.9, 2.3.1.16), encoded by KDHFCO_04870. KEGG R00391; MetaNetX MNXR100928.
- Acetyl-CoA + Lauroyl-CoA <-> CoA + 3-Oxotetradecanoyl-CoA in the cytosol. Lauroyl-CoA:acetyl-CoA C-acyltransferase (EC 2.3.1.9, 2.3.1.16), encoded by KDHFCO_04870. KEGG R03858; MetaNetX MNXR95201.
- Acetyl-CoA + OPC6-CoA <-> CoA + 3-Oxo-OPC8-CoA in the cytosol. rxn07681 (EC 2.3.1.9, 2.3.1.16), encoded by KDHFCO_04870. KEGG R07891; MetaNetX MNXR111474.
- Acetyl-CoA + OPC4-CoA <-> CoA + 3-Oxo-OPC6-CoA in the cytosol. rxn07685 (EC 2.3.1.9, 2.3.1.16), encoded by KDHFCO_04870. KEGG R07895; MetaNetX MNXR111478.
- Acetyl-CoA + (+)-7-Isojasmonic acid CoA <-> CoA + 3-Oxo-OPC4-CoA in the cytosol. rxn07689 (EC 2.3.1.9, 2.3.1.16), encoded by KDHFCO_04870. KEGG R07899; MetaNetX MNXR111482.
- Acetyl-CoA + (4Z,7Z,10Z,13Z,16Z,19Z)-Docosahexaenoyl-CoA <-> CoA + (6Z,9Z,12Z,15Z,18Z,21Z)-3-Oxotetracosahexa-6,9,12,15,18,21-enoyl-CoA in the cytosol. rxn07727 (EC 2.3.1.9, 2.3.1.16), encoded by KDHFCO_04870. KEGG R07937; MetaNetX MNXR111520.
- Acetyl-CoA + (4Z,7Z,10Z,13Z,16Z)-Docosapentaenoyl-CoA <-> CoA + (6Z,9Z,12Z,15Z,18Z)-3-Oxotetracosapenta-6,9,12,15,18-enoyl-CoA in the cytosol. rxn07743 (EC 2.3.1.9, 2.3.1.16), encoded by KDHFCO_04870. KEGG R07953; MetaNetX MNXR111536.
- CoA + 7-Methyl-3-oxo-6-octenoyl-CoA <-> Acetyl-CoA + 5-Methylhex-4-enoyl-CoA in the cytosol. 7-methyl-3-oxo-6-octenoyl-CoA:acetyl-CoA C-acyltransferase (EC 2.3.1.9, 2.3.1.16), encoded by KDHFCO_04870. KEGG R08091; MetaNetX MNXR111670.
- CoA + 5-Methyl-3-oxo-4-hexenoyl-CoA <-> H+ + Acetyl-CoA + Dimethylacryloyl-CoA in the cytosol. 3-methylcrotonyl-CoA:acetyl-CoA C-acyltransferase (EC 2.3.1.9, 2.3.1.16), encoded by KDHFCO_04870. KEGG R08095; MetaNetX MNXR111674.
- CoA + 3alpha,7alpha-Dihydroxy-5beta-24-oxocholestanoyl-CoA -> Propionyl-CoA + Chenodeoxyglycocholoyl-CoA in the cytosol. acetyl-CoA C-acyltransferase, putative / 3-ketoacyl-CoA thiolase, putative (EC 2.3.1.9, 2.3.1.16), encoded by KDHFCO_04870.
- CoA + 3-Oxostearoyl-CoA -> H+ + Acetyl-CoA + Palmitoyl-CoA in the cytosol. 3-ketoacyl-CoA thiolase (EC 2.3.1.9, 2.3.1.16), encoded by KDHFCO_04870.